Exchange and demand reactions in an organism or community that the file does not name
Subsystem of draft (petemeng/metagenomics-best-practices), a genome-scale metabolic model of an organism or community that the file does not name. It holds 3 reactions.

Boundary reactions, extracellular space, both ways: Propanoyl phosphate.
Boundary reactions, cytosol, leaves the system: 2-Octaprenyl-6-hydroxyphenol; Molybdate.